TCA cycle in an organism or community that the file does not name
Subsystem of JB_bin_30_pep (JianfengLiu1/Biohydrogen_GEMs_iMeta), a genome-scale metabolic model of an organism or community that the file does not name. It holds 3 reactions and 3 genes.
The model file names no subsystems; reactions are grouped by the subsystem or pathway that their identifiers have in BiGG, VMH, KEGG or MetaCyc, so a group may be only a fragment of its pathway.

1. Pyruvate carboxylase (PC), EC 6.4.1.1
   ATP + Bicarbonate + Pyruvate => ADP + H+ + Oxaloacetate + Phosphate  (cytosol)
   Genes: JB_bin_30_GM000710

2. Pyruvate dehydrogenase (dihydrolipoamide dehydrogenase) reversible (PDHcr), EC 1.8.1.4
   Dihydrolipoamide + NAD+ => H+ + Lipoamide + NADH  (cytosol)
   Genes: JB_bin_30_GM000650

3. Oxoglutarate dehydrogenase (lipoamide) (AKGDa), EC 1.2.4.2
   2-Oxoglutarate + H+ + Lipoamide <=> CO2 + S Succinyldihydrolipoamide  (cytosol)
   Genes: JB_bin_30_GM000958

Genes: JB_bin_30_GM000958, JB_bin_30_GM000710, JB_bin_30_GM000650